Reactions with no subsystem in Enterococcus faecalis R712
Subsystem of 699186.6 (emmamglass/PATHGENN), a genome-scale metabolic model of Enterococcus faecalis R712. It holds 95 reactions and 126 genes.
Identifiers like din:Selin_2550 are KEGG genes, often of other species, which seem to stand in for this genome's matching genes.

1. Pled, EC 2.7.7.65
   2 GTP <-> 2 PPi + cdiGMP + 2 H+  (cytosol)
   Genes: din:Selin_2550 or daf:Desaf_1648 or ahs:AHALO_0538 or ppsc:EHS13_20670 or gba:J421_2715 or cpaf:C6V80_04745 or kst:KSMBR1_1896 or och:CES85_3907 or mgm:Mmc1_2943 or mmaz:MmTuc01_3093 or mbu:Mbur_1899

2. ATP:N-acetyl-D-glucosamine 1-phosphotransferase, EC 2.7.1.162
   N-Acetyl-beta-D-glucosamine + ATP <-> 2-acetamido-2-deoxy-1-O-phosphonato-alpha-D-glucopyranose + ADP + H+  (cytosol)
   Genes: mro:MROS_1678 or cgrn:4412665_01849

3. N-Acetylmuramoyl-Ala amidohydrolase, EC 3.5.1.28
   N-Acetylmuramoyl-Ala + H2O <-> N-Acetyl-D-muramoate + L-Alanine  (cytosol)
   Genes: jeh:EJN90_06415 or scp:HMPREF0833_11374 or lmo:lmo2558 or roc:HF520_02550 or efa:EF1486 or cbol:CGC65_22710 or bon:A361_08360 or cdj:BFC22_03470 or cth:Cthe_0605 or stc:str2006 or tpz:Tph_c18470 or efl:EF62_1405 or efi:OG1RF_11063 or soi:I872_06310 or got:AXE85_03085 or ssr:SALIVB_1124 or efn:DENG_01099

4. Protein biosynthesis
   0.05 L-Tryptophan + 0.5 L-Alanine + 0.25 L-Arginine + 0.5 L-Asparagine + 0.5 L-Aspartate + 0.05 L-Cysteine + 0.25 L-Glutamine + 0.5 L-Glutamate + 0.5 Glycine + 0.05 L-Histidine + 0.5 L-Isoleucine + 0.5 L-Leucine + 0.5 L-Lysine + 0.25 L-Methionine + 0.5 L-Phenylalanine + 0.25 L-Proline + 0.5 L-Serine + 0.5 L-Threonine + 0.25 L-Tyrosine + 0.5 L-Valine + H2O + 20 ATP -> Protein biosynthesis + 20 ADP + 20 Phosphate  (cytosol)

5. Biomass Reaction
   0.4 Protein biosynthesis + 0.15 RNA transcription + 0.05 DNA replication + 0.05 Lipid + 0.2 Cell Wall polymer + 0.2 Cofactor Pool + 20 H2O + 20 ATP -> Biomass + 20 ADP + 20 Phosphate  (cytosol)

6. Udp-N-Acetyl-D-Galactosamine:D-Glucuronyl-N-Acetyl-1,3-Beta-D-Galactosaminylproteoglycan Beta-1,4-N-Acetylgalactosaminyltransferase, EC 2.4.1.175
   D-Glucuronyl-N-acetyl-1,3-beta-D-galactosaminylproteoglycan + UDP-N-acetyl-D-galactosamine <-> N-Acetyl-beta-D-galactosaminyl-1,4-beta-D-glucuronyl-N-acetyl-1,3- beta-D-galactosaminylproteoglycan + UDP  (cytosol)
   Genes: ag:BAC00523 or this:HZT40_01845

7. Alpha-D-Glucuronate:N-Acetyl-Beta-D-Galactosaminyl-(1->4)-Beta-D-Glucuronosyl-Proteoglycan 3-Beta-Glucuronosyltransferase, EC 2.4.1.226
   N-Acetyl-beta-D-galactosaminyl-(1->4)-beta-D- glucuronosylproteoglycan + UDPglucuronate <-> beta-D-Glucuronosyl-(1->3)-N-acetyl-beta-D-galactosaminyl-(1->4)- beta-D-glucuronosylproteoglycan + UDP  (cytosol)
   Genes: ag:BAC00523 or this:HZT40_01845

8. 3'(2'),5'-BISPHOSPHATE-NUCLEOTIDASE-RXN, EC 3.1.3.7
   Adenosine 3-5-bisphosphate + H2O -> Phosphate + AMP  (cytosol)
   Genes: efa:EF1373 or dal:Dalk_2742 or lps:LPST_C1108 or csr:Cspa_c13420 or kst:KSMBR1_2007

9. Monocarboxylic acid amide amidohydrolase, EC 3.5.1.4
   Monocarboxylic acid amide + H2O <-> Carboxylic acid + NH3  (cytosol)
   Genes: efs:EFS1_2418 or efl:EF62_1122 or lagg:B0E33_10030 or spm:spyM18_2055

10. ATP:adenylylsulfate 3'-phosphotransferase, EC 2.7.1.25
   Adenylylselenate + ATP <-> 3'-Phosphoadenylylselenate + ADP + H+  (cytosol)
   Genes: pmob:HG718_01310 or rpd:RPD_1153 or bsym:CIT39_26695 or fer:FNB15_04195 or nmv:NITMOv2_0338 or bvl:BF3285c1_0489 or ksc:CD178_02331

11. dTDPglucose 4-epimerase, EC 5.1.3.2
   dTDPglucose <-> dTDP-galactose  (cytosol)
   Genes: efs:EFS1_0896 or efs:EFS1_2246 or efl:EF62_1015 or efl:EF62_2466

12. 2-Propyn-1-al:NAD+ oxidoreductase, EC 1.2.1.3
   2-Propyn-1-al + H2O + NAD <-> Propynoate + NADH + 2 H+  (cytosol)
   Genes: efi:OG1RF_10198

13. Hydrogen Sulfide Nadp Oxidoreductase
   H2S + 3 H2O + NADP <-> Sulfite + NADPH + 5 H+  (cytosol)
   Genes: rpc:RPC_0660 or kko:Kkor_0726 or git:C6V83_07625

14. O3-Acetyl-L-serine acetate-lyase (adding hydrogen sulfide), EC 2.5.1.47, 2.5.1.49
   H2S2O3 + O-Acetyl-L-serine + trdrd <-> Acetate + H+ + Sulfite + L-Cysteine + trdox  (cytosol)
   Genes: tpi:TREPR_0229 or efs:EFS1_1340 or efl:EF62_0678 or mbry:B1812_01580

15. Citrate Oxaloacetate-Lyase (Forming Acetate From The Pro-S Carboxymethyl Group Of Citrate), EC 4.1.3.6
   Citrate <-> Acetate + Oxaloacetate  (cytosol)
   Genes: efl:EF62_0378 or efa:EF3320 or efa:EF3321

16. Acetate:citrate-(pro-3S)-lyase(thiol-form) ligase (AMP-forming), EC 6.2.1.22
   Citrate (pro-3S)-lyase (thiol form) + ATP + Acetate <-> Citrate (pro-3S)-lyase (acetyl form) + PPi + AMP + H+  (cytosol)
   Genes: efl:EF62_0381

17. acetate:[acyl-carrier-protein] ligase (AMP-forming), EC 6.2.1.35
   ATP + Acetate + ACP -> PPi + AMP + H+ + Acetyl-ACP  (cytosol)

18. thiazole phosphate synthesis
   1-deoxy-D-xylulose5-phosphate + ATP + L-Tyrosine + L-Cysteine -> 4-Hydroxy-benzylalcohol + H2O + CO2 + PPi + AMP + L-Alanine + 2 H+ + 4-Methyl-5--2-phosphoethyl-thiazole  (cytosol)

19. 4-hydroxy-benzyl-alcohol dehydrogenase
   NAD + 4-Hydroxy-benzylalcohol -> NADH + H+ + p-Hydroxybenzaldehyde  (cytosol)

20. Fructokinase, EC 2.7.1.1, 2.7.1.4
   ATP + D-Fructose <-> ADP + H+ + D-fructose-6-phosphate  (cytosol)
   Genes: efa:EF1179

21. 6-Phospho-Beta-D-Glucosyl-(1->4)-D-Glucose 6-Phosphoglucohydrolase, EC 3.2.1.86
   cellobiose 6-phoshate + H2O <-> beta-D-Glucose + beta-D-Glucose 6-phosphate  (cytosol)
   Genes: efa:EF2597 or efd:EFD32_0212 or efa:EF1020 or efa:EF1606 or lia:JL58_00665 or efi:OG1RF_10234 or efl:EF62_0660 or efl:EF62_1687 or efa:EF1411

22. R08125, EC 3.5.-.-
   Fructoselysine 6-phosphate + H2O <-> D-Lysine + beta-D-Glucose 6-phosphate  (cytosol)
   Genes: alf:CFBP5473_24040

23. Dihydrolipoyllysine-Residue (2-Methylpropanoyl)Transferase, Isovaleryl-Coa Forming, EC 2.3.1.168
   S-(3-Methylbutanoyl)-dihydrolipoamide + CoA <-> Isovaleryl-CoA + Dihydrolipoamide  (cytosol)
   Genes: efa:EF1658

24. Dihydrolipoyllysine-Residue (2-Methylpropanoyl)Transferase, 2-Methylbutanoyl-Coa Forming, EC 2.3.1.168
   CoA + S-(2-Methylbutanoyl)-dihydrolipoamide <-> Dihydrolipoamide + 2-Methylbutyryl-CoA  (cytosol)
   Genes: efa:EF1658

25. Dihydrolipoamide Dehydrogenase, EC 1.8.1.4
   NAD + Dihydrolipoamide <-> NADH + H+ + Lipoamide  (cytosol)
   Genes: efl:EF62_1807 or efa:EF1661

26. 3-Methyl-2-Oxobutanoate:Lipoamide Oxidoreductase(Decarboxylating And Acceptor-2-Methylpropanoylating), EC 1.2.4.4
   Lipoamide + H+ + 3-Methyl-2-oxobutanoate -> S-(2-Methylpropionyl)-dihydrolipoamide + CO2  (cytosol)
   Genes: vbs:EGM51_15505 or efa:EF1660 or efa:EF1659

27. 2-oxoisovalerate dehydrogenase, putative / 3-methyl-2-oxobutanoate dehydrogenase, putative / branched-chain alpha-keto acid dehydrogenase E1 alpha subunit, putative, EC 1.2.4.4
   2-Oxo-3-methylvalerate + H+ + Lipoamide <-> S-(2-Methylbutanoyl)-dihydrolipoamide + CO2  (cytosol)
   Genes: vbs:EGM51_15505 or efa:EF1660 or efa:EF1659

28. PYRUVATEDECARB-RXN, EC 1.2.4.1
   Pyruvate + H+ + Lipoamide -> CO2 + S-Acetyldihydrolipoamide  (cytosol)
   Genes: efa:EF1354 or efa:EF1353

29. rxn03282, EC 1.1.1.1
   5beta-Cholestane-3alpha,7alpha,26-triol + NAD <-> NADH + H+ + 3alpha,7alpha-Dihydroxy-5beta-cholestan-26-al  (cytosol)
   Genes: btw:BF38_4662 or ene:ENT_01630

30. 3alpha,7alpha-Dihydroxy-5beta-cholestan-26-al:NAD+ oxidoreductase, EC 1.2.1.3
   3alpha,7alpha-Dihydroxy-5beta-cholestan-26-al + H2O + NAD <-> 3alpha,7alpha-Dihydroxy-5beta-cholestanate + NADH + 2 H+  (cytosol)
   Genes: efi:OG1RF_10198

31. L-Serine hydro-lyase (adding homocysteine), EC 4.2.1.22
   Selenohomocysteine + L-Serine <-> Selenocystathionine + H2O  (cytosol)
   Genes: pbf:CFX0092_A0187

32. glutathione-disulfide reductase, EC 1.8.1.7
   NADH + H+ + Oxidized glutathione <-> NAD + 2 GSH  (cytosol)
   Genes: efa:EF3270

33. Reduced-Riboflavin:Nad+ Oxidoreductase, EC 1.5.1.30, 1.5.1.41
   NADH + 2 H+ + Riboflavin <-> Reduced riboflavin + NAD  (cytosol)
   Genes: ljf:FI9785_1677 or lde:LDBND_1905

34. Fadh2:Nad+ Oxidoreductase, EC 1.5.1.37
   NADH + FAD + H+ <-> FADH2 + NAD  (cytosol)
   Genes: ljf:FI9785_1677 or lde:LDBND_1905

35. R05617_c
   14 Farnesylfarnesylgeraniol + 37 1-4-Dihydroxy-2-naphthoate <-> 27 CO2 + 14 PPi + 135 H+ + 47 2dmmq7  (cytosol)
   Genes: efa:EF2056 or efd:EFD32_2803

36. tRNA-guanine:queuine tRNA-ribosyltransferase, EC 2.4.2.29
   Base Q + tRNA guanine <-> tRNA queuine + Guanine  (cytosol)
   Genes: efa:EF0896 or psf:PSE_3210

37. UDP-glucose:ditrans,octacis-undecaprenyl-phosphate glucose phosphotransferase, EC 2.7.8.31
   (2Z,6Z,10Z,14Z,18Z,22Z,26Z,30Z,34E,38E)-3,7,11,15,19,23,27,31,35,39,43-undecamethyltetratetraconta-2,6,10,14,18,22,26,30,34,38,42-undecaen-1-yl phosphate + UDP-glucose <-> alpha-D-Glucopyranosyl-diphospho-ditrans,octacis-undecaprenol + UMP  (cytosol)
   Genes: pbor:BSF38_00473

38. (S)-2-Aceto-2-hydroxybutanoate pyruvate-lyase (carboxylating), EC 2.2.1.6
   2-Oxobutyrate + 2-Hydroxyethyl-ThPP <-> 2-Aceto-2-hydroxybutanoate + TPP  (cytosol)
   Genes: efl:EF62_1657

39. (S)-2-Acetolactate pyruvate-lyase (carboxylating), EC 2.2.1.6
   2-Hydroxyethyl-ThPP + Pyruvate <-> (2S)-2-hydroxy-2-methyl-3-oxobutanoate + TPP  (cytosol)
   Genes: efl:EF62_1657

40. 2-Acetolactate pyruvate-lyase (carboxylating), EC 2.2.1.6
   Pyruvate + 2-Hydroxyethyl-ThPP <-> TPP + ALCTT  (cytosol)
   Genes: efl:EF62_1657

41. (5-L-Glutamyl)-Peptide:Se-Methylselenocysteine 5-Glutamyltransferase, EC 2.3.2.2
   Se-Methylselenocysteine + (5-L-Glutamyl)-peptide <-> 5-L-Glutamyl-Se-methylselenocysteine + Peptide  (cytosol)
   Genes: hpaz:K756_11830

42. gamma-glutamyltranspeptidase family protein, EC 2.3.2.2
   Leukotriene C4 + H2O <-> LTD4 + 2-Aminoglutaric acid  (cytosol)
   Genes: hpaz:K756_11830

43. Gamma Glutamyl Beta Aminopropiononitrile Amidohydrolase
   2-Aminoglutaric acid + H+ + L-3-Cyanoalanine -> gamma-Glutamyl-3-aminopropiononitrile + H2O + CO2  (cytosol)
   Genes: hpaz:K756_11830

44. Udp-Glucose:1,2-Diacyl-3-O-(Alpha-D-Glucopyranosyl)-Sn-Glycerol (1->2) Glucosyltransferase, EC 2.4.1.208
   1,2-Diacyl-3-O-(alpha-D-glucopyranosyl)-sn-glycerol + UDP-glucose <-> Glcalpha1->2Glcalpha1->3acyl2Gro + UDP  (cytosol)
   Genes: efa:EF2891

45. CTP:tRNA cytidylyltransferase, EC 2.7.7.72
   tRNA with a 3' cytidine + CTP <-> tRNA with a 3' CC + PPi + H+  (cytosol)
   Genes: jpo:G7058_11125 or pagh:NIES204_08660 or efa:EF1558 or lai:LAC30SC_04890

46. ATP:tRNA adenylyltransferase, EC 2.7.7.72
   tRNA with a 3' CC + ATP <-> tRNA with a 3' CCA end + PPi + H+  (cytosol)
   Genes: jpo:G7058_11125 or pagh:NIES204_08660 or efa:EF1558 or lai:LAC30SC_04890

47. 2-dehydro-L-idonate:NADP+ 5-oxidoreductase, EC 1.1.1.274
   2-Dehydro-D-galactonate + NADP <-> 2,5-diketo-D-gluconate + NADPH + H+  (cytosol)
   Genes: gar:AOZ07_04790 or sci:B446_30130

48. Glucose 6-Phosphate Dehydrogenase (G6P-A), EC 1.1.1.49
   NADP + 6-O-phosphonato-alpha-D-glucopyranose <-> NADPH + H+ + 6-phospho-D-glucono-1-5-lactone  (cytosol)
   Genes: efa:EF1004

49. Methanol Hydrogen Peroxide Oxidoreductase, EC 1.11.1.21, 1.11.1.6, 1.11.1.7
   H2O2 + Methanol -> Formaldehyde + 2 H2O  (cytosol)
   Genes: rsa:RSal33209_0845 or efi:OG1RF_11314

50. precorrin-6Y C5,15-methyltransferase (decarboxylating), EC 2.1.1.132
   Cobalt-precorrin 6B + 2 S-Adenosyl-L-methionine <-> Cobalt-precorrin 8 + CO2 + 2 S-Adenosyl-homocysteine + H+  (cytosol)
   Genes: mmad:MMJJ_16240

51. Diphthine:ammonia ligase (ADP-forming), EC 6.3.1.14, 6.3.2.22
   Diphthine + ATP + NH3 <-> Diphthamide + ADP + Phosphate + H+  (cytosol)
   Genes: efl:EF62_2702

52. 4-(phosphonooxy)threonine:NAD oxidoreductase, EC 1.1.1.262
   NAD + 4-(Phosphonooxy)-threonine -> NADH + CO2 + 3-Amino-2-oxopropyl phosphate  (cytosol)
   Genes: rhj:HZY79_12550

53. NADH:(quinone-acceptor) oxidoreductase, EC 1.6.5.2
   Vitamin K + NADH + H+ <-> Reduced Vitamin K + NAD  (cytosol)
   Genes: dgi:Desgi_2643

54. Atp:L-Selenomethione S-Adenosyltransferase, EC 2.5.1.6
   H2O + ATP + Selenomethionine <-> Se-Adenosylselenomethionine + Phosphate + PPi + H+  (cytosol)
   Genes: efl:EF62_1166

55. Purine-Nucleoside:Phosphate Ribosyltransferase, EC 2.4.2.1
   Purine + Ribose 1-phosphate -> Nebularine + Phosphate  (cytosol)
   Genes: efa:EF0187 or efa:EF0186

56. [enzyme]-S-sulfanylcysteine:tRNA-uridine sulfurtransferase(ATP-hydrolysing), EC 2.8.1.4
   tRNA uridine + C15812 + ATP <-> tRNA containing s2U + C15811 + PPi + AMP  (cytosol)
   Genes: efa:EF2070

57. 1.3.1.10-RXN, EC 1.3.1.104, 1.3.1.39
   Acyl-[acyl-carrier protein] + NADP <-> trans-2,3-Dehydroacyl-[acyl-carrier protein] + NADPH + H+  (cytosol)
   Genes: efi:OG1RF_10225

58. Cyanoglycoside glucohydrolase, EC 3.2.1.21
   Cyanoglycoside + H2O <-> Cyanohydrin + D-Glucose  (cytosol)
   Genes: noa:BKM31_32915 or efi:OG1RF_11009

59. B-Galactosidase, EC 3.2.1.108, 3.2.1.23
   Galactose + D-Glucose -> LACT + H2O  (cytosol)
   Genes: tep:TepRe1_0750 or pmw:B2K_29645 or efa:EF2709

60. 4-Carboxy-4-hydroxy-2-oxoadipate hydro-lyase, EC 4.2.1.80
   4-Carboxy-4-hydroxy-2-oxoadipate <-> 4-Carboxy-2-oxo-3-hexenedioate + H2O  (cytosol)
   Genes: ebw:BWG_0239

61. Acylphosphatase, EC 3.6.1.7
   H2O + 1,3-Bisphospho-D-glycerate -> Phosphate + H+ + 3-Phosphoglycerate  (cytosol)
   Genes: efd:EFD32_2022

62. Glycodeoxycholate amidohydrolase, EC 3.5.1.24
   Glycodeoxycholate + H2O <-> Deoxycholate + Glycine  (cytosol)
   Genes: fva:FV113G1_28320

63. Taurodeoxycholate amidohydrolase, EC 3.5.1.24
   Taurodeoxycholate + H2O <-> Taurine + Deoxycholate  (cytosol)
   Genes: fva:FV113G1_28320

64. RXN-9771
   H2O + Iminoaspartate -> NH3 + Oxaloacetate  (cytosol)

65. para-aminobenzoate synthetase component II
   L-Glutamine + Chorismate -> Pyruvate + L-Glutamate + H+ + ABEE  (cytosol)

66. Cofactor Pool
   0.005 Mg + 0.005 Ca2+ + 0.005 BIOT + 0.005 PAN + 0.005 Pyridoxol + 0.005 Folate + 0.005 Nicotinamide + 0.005 ABEE + 0.005 Riboflavin + 0.005 Thiamin + 0.005 Co2+ + 0.005 Mn2+ + 0.005 Na+ + 0.005 Fe2+ + 0.005 K+ + 0.005 Cl- + 0.005 Acetyl-CoA + 0.0005 CoA + 0.0005 FAD + 0.005 NAD + 0.005 NADH + 0.005 NADP + 0.005 NADPH + 0.005 ATP + 0.005 ADP + 0.5 Phosphate + 0.005 PPi + 0.005 GTP + 0.005 GDP -> Cofactor Pool  (cytosol)

67. glycerol-3-phosphate acyltransferase (C14:0), EC 2.3.1.15
   Glycerol-3-phosphate + Myristoyl-ACP -> 1-tetradecanoyl-sn-glycerol 3-phosphate + ACP  (cytosol)

68. 1-tetradecanoyl-sn-glycerol 3-phosphate O-acyltransferase (n-C14:0), EC 2.3.1.51
   1-tetradecanoyl-sn-glycerol 3-phosphate + H+ + Myristoyl-ACP -> 1,2-ditetradecanoyl-sn-glycerol 3-phosphate + ACP  (cytosol)

69. CDP-diacylglycerol synthetase (n-C14:0), EC 2.7.7.41
   1,2-ditetradecanoyl-sn-glycerol 3-phosphate + CTP -> CDP-1,2-ditetradecanoylglycerol + PPi + H+  (cytosol)

70. Phosphatidylglycerol synthase (n-C14:0), EC 2.7.8.5
   Glycerol-3-phosphate + CDP-1,2-ditetradecanoylglycerol -> CMP + Phosphatidylglycerophosphate ditetradecanoyl  (cytosol)

71. Lipid composition
   0.005 Phosphatidylglycerophosphate ditetradecanoyl + 0.005 Phosphatidylglycerophosphate dihexadecanoyl + 0.005 Phosphatidylglycerol dioctadecanoyl + 0.005 Diglucosyl-1,2 dipalmitoylglycerol + 0.005 Diglucosyl-1,2 dimyristoylglycerol + 0.005 Monoglucosyl-1,2 dipalmitoylglycerol + 0.005 Monoglucosyl-1,2 dimyristoylglycerol -> Lipid  (cytosol)

72. Phosphatidate phosphatase (n-C14:0), EC 3.1.3.4
   H2O + 1,2-ditetradecanoyl-sn-glycerol 3-phosphate -> Phosphate + H+ + 1,2-Diacyl-sn-glycerol ditetradecanoyl  (cytosol)

73. myristoyl-UDP-glucosyltransferase (monoglucosyl)
   1,2-Diacyl-sn-glycerol ditetradecanoyl + UDP-glucose -> Monoglucosyl-1,2 dimyristoylglycerol + UDP  (cytosol)

74. myristoyl-UDP-glucosyltransferase (diglucosyl)
   UDP-glucose + Monoglucosyl-1,2 dimyristoylglycerol -> UDP + Diglucosyl-1,2 dimyristoylglycerol  (cytosol)

75. FA_Synth
   H2O + 7 ATP + 14 NADPH + 8 Acetyl-CoA + 6 H+ -> 14 NADP + 7 ADP + 7 Phosphate + 8 CoA + Palmitate  (cytosol)

76. 4-amino-2-methyl-5-phosphomethylpyrimidine synthetase
   H2O + NAD + AIR -> NADH + 2 Formate + 3 H+ + 4-Amino-5-phosphomethyl-2-methylpyrimidine  (cytosol)

77. rxn44864_c
   L-Tyrosine -> Phenol + Dehydroalanine  (cytosol)

78. DNA replication
   dATP + 0.5 dCTP + TTP + 0.5 dGTP + 4 ATP + H2O -> DNA replication + 4 ADP + 4 Phosphate + PPi  (cytosol)

79. Glycerol-3-Phosphate: Acyl-Coa Acyltransferase (16:0), EC 2.3.1.15
   H+ + Glycerol-3-phosphate + Palmitoyl-CoA -> CoA + 1-hexadecanoyl-sn-glycerol 3-phosphate  (cytosol)

80. palmitoyl-1-acylglycerol-3-phosphate O-acyltransferase, EC 2.3.1.51
   1-hexadecanoyl-sn-glycerol 3-phosphate + Palmitoyl-CoA -> CoA + 1,2-dihexadecanoyl-sn-glycerol 3-phosphate  (cytosol)

81. Phosphatidate phosphatase (n-C16:0), EC 3.1.3.4
   1,2-dihexadecanoyl-sn-glycerol 3-phosphate + H2O -> Phosphate + H+ + 1,2-Diacyl-sn-glycerol dihexadecanoyl  (cytosol)

82. palmitoyl-UDP-glucosyltransferase (monoglucosyl)
   1,2-Diacyl-sn-glycerol dihexadecanoyl + UDP-glucose -> Monoglucosyl-1,2 dipalmitoylglycerol + UDP  (cytosol)

83. palmitoyl-UDP-glucosyltransferase (diglucosyl)
   UDP-glucose + Monoglucosyl-1,2 dipalmitoylglycerol -> UDP + Diglucosyl-1,2 dipalmitoylglycerol  (cytosol)

84. CDP-diacylglycerol synthetase (n-C16:0), EC 2.7.7.41
   CTP + 1,2-dihexadecanoyl-sn-glycerol 3-phosphate -> CDP-1,2-dihexadecanoylglycerol + PPi + H+  (cytosol)

85. Phosphatidylglycerol synthase (n-C16:0), EC 2.7.8.5
   Glycerol-3-phosphate + CDP-1,2-dihexadecanoylglycerol -> CMP + Phosphatidylglycerophosphate dihexadecanoyl  (cytosol)

86. Phosphatidylglycerol synthase (n-C18:0), EC 2.7.8.5
   Glycerol-3-phosphate + CDP-1,2-dioctadecanoylglycerol -> CMP + Phosphatidylglycerophosphate dioctadecanoyl  (cytosol)

87. phosphatidylglycerol phosphate phosphatase (n-C18:0), EC 3.1.3.27
   Phosphatidylglycerophosphate dioctadecanoyl + H2O -> Phosphate + H+ + Phosphatidylglycerol dioctadecanoyl  (cytosol)

88. Peptidoglycan synthesis
   Undecaprenyl-diphospho-N-acetylmuramoyl-(N-acetylglucosamine)-L-alanyl-gamma-D-glutamyl-L-lysyl-D-alanyl-D-alanine + Undecaprenyl-diphospho-N-acetylmuramoyl--N-acetylglucosamine-L-ala-D-glu-meso-2-6-diaminopimeloyl-D-ala-D-ala + 4 ATP + H2O -> generic peptidoglycan (mass) + Bactoprenyl diphosphate + 0.5 D-Alanine + 4 ADP + 4 Phosphate  (cytosol)

89. Gram positive cell wall biosynthesis
   0.05 Teichoic acid + 1.5 generic peptidoglycan (mass) -> Cell Wall polymer  (cytosol)

90. Teichoic acid biosynthesis
   N-Acetyl-beta-D-mannosaminyl-1,4-N-acetyl-D- glucosaminyldiphosphoundecaprenol + CDPglycerol -> Teichoic acid + CMP  (cytosol)

91. RNA transcription
   0.5 CTP + 0.5 UTP + 2 ATP + 0.5 GTP + H2O -> RNA transcription + 2 ADP + 2 Phosphate + PPi  (cytosol)

92. Acetyl-Coa Carboxylase (Biotin-Dependent), EC 6.4.1.2
   Carboxybiotin-carboxyl-carrier protein + Acetyl-CoA <-> Holo-[carboxylase] + Malonyl-CoA  (cytosol)
   Genes: efl:EF62_2973 or efa:EF2875

93. fatty-acyl-CoA synthase (n-C18:0CoA)
   2 NADPH + 3 H+ + Malonyl-CoA + Palmitoyl-CoA -> H2O + 2 NADP + CoA + CO2 + strcoa  (cytosol)

94. Acetyl-Coa:Malonyl-Coa C-Acetyltransferase (Decarboxylating), EC 2.3.1.194
   Acetyl-CoA + H+ + Malonyl-CoA -> CoA + CO2 + Acetoacetyl-CoA  (cytosol)

95. biotin carboxylase, EC 6.3.4.14
   ATP + H2CO3 + Holo-[carboxylase] <-> ADP + Phosphate + H+ + Carboxybiotin-carboxyl-carrier protein  (cytosol)
   Genes: efl:EF62_2974

Genes: din:Selin_2550, daf:Desaf_1648, ahs:AHALO_0538, ppsc:EHS13_20670, gba:J421_2715, cpaf:C6V80_04745, kst:KSMBR1_1896, och:CES85_3907, mgm:Mmc1_2943, mmaz:MmTuc01_3093, mbu:Mbur_1899, mro:MROS_1678, cgrn:4412665_01849, jeh:EJN90_06415, scp:HMPREF0833_11374, lmo:lmo2558, roc:HF520_02550, efa:EF1486, cbol:CGC65_22710, bon:A361_08360, cdj:BFC22_03470, cth:Cthe_0605, stc:str2006, tpz:Tph_c18470, efl:EF62_1405, efi:OG1RF_11063, soi:I872_06310, got:AXE85_03085, ssr:SALIVB_1124, efn:DENG_01099, ag:BAC00523, this:HZT40_01845, efl:EF62_2973, efa:EF2875, efa:EF1373, dal:Dalk_2742, lps:LPST_C1108, csr:Cspa_c13420, kst:KSMBR1_2007, tep:TepRe1_0750, pmw:B2K_29645, efa:EF2709, efs:EFS1_2418, efl:EF62_1122, lagg:B0E33_10030, spm:spyM18_2055, pmob:HG718_01310, rpd:RPD_1153, bsym:CIT39_26695, fer:FNB15_04195, nmv:NITMOv2_0338, bvl:BF3285c1_0489, ksc:CD178_02331, efs:EFS1_0896, efs:EFS1_2246, efl:EF62_1015, efl:EF62_2466, efi:OG1RF_10198, rpc:RPC_0660, kko:Kkor_0726, git:C6V83_07625, efa:EF1179, vbs:EGM51_15505, efa:EF1660, efa:EF1659, efa:EF2597, efd:EFD32_0212, efa:EF1020, efa:EF1606, lia:JL58_00665, efi:OG1RF_10234, efl:EF62_0660, efl:EF62_1687, efa:EF1411, efa:EF1658, btw:BF38_4662, ene:ENT_01630, tpi:TREPR_0229, efs:EFS1_1340, efl:EF62_0678, mbry:B1812_01580, pbf:CFX0092_A0187, efa:EF3270, ljf:FI9785_1677, lde:LDBND_1905, efa:EF2056, efd:EFD32_2803, efa:EF0896, psf:PSE_3210, pbor:BSF38_00473, efl:EF62_1657, hpaz:K756_11830, efa:EF2891, jpo:G7058_11125, pagh:NIES204_08660, efa:EF1558, lai:LAC30SC_04890, gar:AOZ07_04790, sci:B446_30130, efa:EF1004, efl:EF62_0378, efa:EF3320, efa:EF3321, rsa:RSal33209_0845, efi:OG1RF_11314, efl:EF62_0381, efl:EF62_1807, efa:EF1661, efa:EF1354, efa:EF1353, mmad:MMJJ_16240, efl:EF62_2702, rhj:HZY79_12550, dgi:Desgi_2643, efl:EF62_1166, efa:EF0187, efa:EF0186, efa:EF2070, alf:CFBP5473_24040, efi:OG1RF_10225, noa:BKM31_32915, efi:OG1RF_11009, ebw:BWG_0239, efd:EFD32_2022, fva:FV113G1_28320, efl:EF62_2974